# De Novo Triacylglycerol Biosynthesis TG(20:0/15:0/24:0) (PW170534)

Organism: Rattus norvegicus
Category: Metabolic
Propagated by homology from PW019763

## Summary
A triglyceride (TG, triacylglycerol, TAG, or triacylglyceride) is an ester derived from glycerol and three fatty acids. Triglycerides are the main constituents of body fat in humans and other animals, as well as vegetable fat. They are also present in the blood to enable the bidirectional transference of adipose fat and blood glucose from the liver, and are a major component of human skin oils. (Wikipedia) De novo biosynthesis of triglycerides is also known as the phosphatidic acid pathway, and it is mainly associated with the liver and adipose tissue. All membrane-localized enzymes are coloured dark green in the image. First, dihydroxyacetone phosphate (or glycerone phosphate) from glycolysis is used by the cytosolic enzyme glycerol-3-phosphate dehydrogenase [NAD(+)] to synthesize sn-glycerol 3-phosphate. Second, the mitochondrial outer membrane enzyme glycerol-3-phosphate acyltransferase esterifies an acyl-group to the sn-1 position of sn-glycerol 3-phosphate to form 1-acyl-sn-glycerol 3-phosphate (lysophosphatidic acid or LPA). The next three steps are localized to the endoplasmic reticulum membrane. The enzyme 1-acyl-sn-glycerol-3-phosphate acyltransferase converts LPA into phosphatidic acid (1,2-diacyl-sn-glycerol 3-phosphate) by esterifying an acyl-group to the sn-2 position of the glycerol backbone. Next, magnesium-dependent phosphatidate phosphatase catalyzes the conversion of phosphatidic acid into diacylglycerol. Last, the enzyme diacylglycerol O-acyltransferase synthesizes triacylglycerol from diacylglycerol and a fatty acyl-CoA.

## Reactions among these elements
1. Dihydroxyacetone phosphate + NADH => Glycerol 3-phosphate + NAD; catalysed by Glycerol-3-phosphate dehydrogenase [NAD(+)], cytoplasmic
2. Eicosanoyl-CoA + Glycerol 3-phosphate => Coenzyme A + LysoPA(20:0/0:0); catalysed by Glycerol-3-phosphate acyltransferase (Gpat2)
3. LysoPA(20:0/0:0) + Pentadecanoyl-CoA => Coenzyme A + PA(20:0/15:0); catalysed by 1-Acyl-sn-glycerol-3-phosphate acyltransferase
4. PA(20:0/15:0) + Water => DG(20:0/15:0/0:0) + Phosphate; catalysed by Phosphatidate phosphatase
5. DG(20:0/15:0/0:0) + Tetracosanoyl-CoA   => TG(20:0/15:0/24:0) + Coenzyme A; catalysed by Diacylglycerol O-acyltransferase

## Proteins
Glycerol-3-phosphate dehydrogenase [NAD(+)], cytoplasmic (Gpd1, Q5I0F4)

## Metabolites
Coenzyme A; DG(20:0/15:0/0:0); Dihydroxyacetone phosphate; Eicosanoyl-CoA; Glycerol 3-phosphate; Hydrogen Ion; LysoPA(20:0/0:0); NAD; NADH; PA(20:0/15:0); Pentadecanoyl-CoA; Phosphate; Tetracosanoyl-CoA  ; TG(20:0/15:0/24:0); Water